L-threonine degradation III (to methylglyoxal) in an organism or community that the file does not name
Subsystem of 374_genome (pavan-kumar-s/community_modelling), a genome-scale metabolic model of an organism or community that the file does not name. It holds 5 reactions and 3 genes.

- NAD + L-Threonine → H+ + NADH + L-2-Amino-acetoacetate in the cytosol. L-Threonine:NAD+ oxidoreductase (EC 1.1.1.103), encoded by NODE_1_530191_531333 or NODE_2_490774_489746.
- H2O + O2 + Tyramine → H2O2 + NH3 + 4-Hydroxyphenylacetaldehyde in the cytosol. Tyramine:oxygen oxidoreductase(deaminating)(flavin-containing) (EC 1.4.3.4, 1.4.3.9), encoded by NODE_2_130383_131483.
- H2O + O2 + Aminoacetone → H2O2 + NH3 + 2-Oxopropanal in the cytosol. Aminoacetone:oxygen oxidoreductase(deaminating)(flavin-containing) (EC 1.4.3.4, 1.4.3.9), encoded by NODE_2_130383_131483.
- H2O + O2 + Phenethylamine → H2O2 + NH3 + alpha-Tolualdehyde in the cytosol. Phenethylamine:oxygen oxidoreductase (deaminating) (EC 1.4.3.4, 1.4.3.9), encoded by NODE_2_130383_131483.
- H2O + O2 + Dopamine → H2O2 + NH3 + Protocatechuatealdehyde in the cytosol. 4-(2-Aminoethyl)-1,2-benzenediol:oxygen oxidoreductase(deaminating)(flavin-containing) (EC 1.4.3.4, 1.4.3.9), encoded by NODE_2_130383_131483.

Genes: NODE_1_530191_531333, NODE_2_490774_489746, NODE_2_130383_131483